RECON1 (zakandrewking/Theseus): Oxidative Phosphorylation (part 3 of 3)
Organism: Homo sapiens
6 reactions and 92 genes.

6. ubiquinol-6 cytochrome c reductase, Complex III (CYOR-u10m)
   2 Ferricytochrome c [mitochondrion] + 2 H+ [mitochondrion] + Ubiquinol-10 [mitochondrion] -> 4 H+ [cytosol] + 2 Ferrocytochrome C [mitochondrion] + Ubiquinone-10 [mitochondrion]
   Genes: (CYC1 and MT-CYB and UQCR10 and UQCRQ and UQCR11 and UQCRB and UQCRC1 and UQCRC2 and UQCRFS1 and UQCRH) or (CYC1 and MT-CYB and UQCR10 and UQCRQ and UQCR11 and UQCRB and UQCRC1 and UQCRC2 and UQCRFS1 and UQCRH)